One subsystem of pairedModel_Abiotrophia_defectiva_ATCC_49176_Acidaminococcus_fermentans_DSM_20731 (dwelkie/iJB785-Matlab-2016-PNAS), a genome-scale metabolic model of Abiotrophia defectiva ATCC 49176: 32 reactions and 37 genes.

- Abiotrophia_defectiva_ATCC_49176_akg + Abiotrophia_defectiva_ATCC_49176_e4hglu → Abiotrophia_defectiva_ATCC_49176_glu_L + Abiotrophia_defectiva_ATCC_49176_4h2oglt in the cytosol. L-erythro-4-Hydroxyglutamate:2-oxoglutarate aminotransferase, encoded by 592010.4.peg.1891 or 592010.4.peg.1229 or 592010.4.peg.1099.
- Abiotrophia_defectiva_ATCC_49176_4h2oglt ⇌ Abiotrophia_defectiva_ATCC_49176_pyr + Abiotrophia_defectiva_ATCC_49176_glx in the cytosol. 2-dehydro-3-deoxy-phosphogluconate aldolase, encoded by 592010.4.peg.2510 and 592010.4.peg.2510.
- Abiotrophia_defectiva_ATCC_49176_atp + Abiotrophia_defectiva_ATCC_49176_glu_L → Abiotrophia_defectiva_ATCC_49176_adp + Abiotrophia_defectiva_ATCC_49176_glu5p in the cytosol. glutamate 5-kinase, encoded by 592010.4.peg.1050.
- Abiotrophia_defectiva_ATCC_49176_h + Abiotrophia_defectiva_ATCC_49176_nadph + Abiotrophia_defectiva_ATCC_49176_glu5p ⇌ Abiotrophia_defectiva_ATCC_49176_nadp + Abiotrophia_defectiva_ATCC_49176_pi + Abiotrophia_defectiva_ATCC_49176_glu5sa in the cytosol. Glutamate-5-semialdehyde dehydrogenase, reversible, encoded by 592010.4.peg.123.
- Abiotrophia_defectiva_ATCC_49176_nadp + Abiotrophia_defectiva_ATCC_49176_pro_L ⇌ 2 Abiotrophia_defectiva_ATCC_49176_h + Abiotrophia_defectiva_ATCC_49176_nadph + Abiotrophia_defectiva_ATCC_49176_1pyr5c in the cytosol. L-ProlineNADP+ 5-oxidoreductase, encoded by 592010.4.peg.863.
- Abiotrophia_defectiva_ATCC_49176_h + Abiotrophia_defectiva_ATCC_49176_arg_L → Abiotrophia_defectiva_ATCC_49176_co2 + Abiotrophia_defectiva_ATCC_49176_agm in the cytosol. arginine decarboxylase, encoded by 592010.4.peg.769 or 592010.4.peg.481.
- Abiotrophia_defectiva_ATCC_49176_h2o + Abiotrophia_defectiva_ATCC_49176_agm → Abiotrophia_defectiva_ATCC_49176_nh4 + Abiotrophia_defectiva_ATCC_49176_ncptrc in the cytosol. Agmantine deiminase, encoded by 592010.4.peg.1461.
- 2 Abiotrophia_defectiva_ATCC_49176_h + Abiotrophia_defectiva_ATCC_49176_h2o + Abiotrophia_defectiva_ATCC_49176_ncptrc → Abiotrophia_defectiva_ATCC_49176_co2 + Abiotrophia_defectiva_ATCC_49176_nh4 + Abiotrophia_defectiva_ATCC_49176_ptrc in the cytosol. N-Carbamoylputrescine amidase, encoded by 592010.4.peg.1460.
- Abiotrophia_defectiva_ATCC_49176_h2o + Abiotrophia_defectiva_ATCC_49176_5mta → Abiotrophia_defectiva_ATCC_49176_ade + Abiotrophia_defectiva_ATCC_49176_5mtr in the cytosol. methylthioadenosine nucleosidase, encoded by 592010.4.peg.1165 and 592010.4.peg.1165.
- Abiotrophia_defectiva_ATCC_49176_atp + Abiotrophia_defectiva_ATCC_49176_5mtr → Abiotrophia_defectiva_ATCC_49176_h + Abiotrophia_defectiva_ATCC_49176_adp + Abiotrophia_defectiva_ATCC_49176_5mdr1p in the cytosol. 5-methylthioribose kinase, encoded by 592010.4.peg.1084.
- Abiotrophia_defectiva_ATCC_49176_5mdr1p ⇌ Abiotrophia_defectiva_ATCC_49176_5mdru1p in the cytosol. 5-methylthioribose-1-phosphate isomerase, encoded by 592010.4.peg.1083.
- Abiotrophia_defectiva_ATCC_49176_nad + Abiotrophia_defectiva_ATCC_49176_pro_L → 2 Abiotrophia_defectiva_ATCC_49176_h + Abiotrophia_defectiva_ATCC_49176_nadh + Abiotrophia_defectiva_ATCC_49176_1pyr5c in the cytosol. L-ProlineNAD+ 5-oxidoreductase, encoded by 592010.4.peg.863.
- Acidaminococcus_fermentans_DSM_20731_cbp + Acidaminococcus_fermentans_DSM_20731_acorn → Acidaminococcus_fermentans_DSM_20731_pi + Acidaminococcus_fermentans_DSM_20731_Naccitr_L in the cytosol. N-acetylornithine carbamoyltransferase, encoded by 591001.3.peg.625.
- Acidaminococcus_fermentans_DSM_20731_h + Acidaminococcus_fermentans_DSM_20731_nadph + Acidaminococcus_fermentans_DSM_20731_glu5p ⇌ Acidaminococcus_fermentans_DSM_20731_nadp + Acidaminococcus_fermentans_DSM_20731_pi + Acidaminococcus_fermentans_DSM_20731_glu5sa in the cytosol. Glutamate-5-semialdehyde dehydrogenase, reversible, encoded by 591001.3.peg.244.
- Acidaminococcus_fermentans_DSM_20731_h2o + Acidaminococcus_fermentans_DSM_20731_nadp + Acidaminococcus_fermentans_DSM_20731_ggbutal ⇌ 2 Acidaminococcus_fermentans_DSM_20731_h + Acidaminococcus_fermentans_DSM_20731_nadph + Acidaminococcus_fermentans_DSM_20731_gg4abut in the cytosol. gamma-glutamyl-gamma aminobutyric acid dehydrogenase, encoded by g.2555.peg.653.
- Acidaminococcus_fermentans_DSM_20731_h2o + Acidaminococcus_fermentans_DSM_20731_nad + Acidaminococcus_fermentans_DSM_20731_ggbutal ⇌ 2 Acidaminococcus_fermentans_DSM_20731_h + Acidaminococcus_fermentans_DSM_20731_nadh + Acidaminococcus_fermentans_DSM_20731_gg4abut in the cytosol. Gamma-glutamyl-gamma aminobutyric acid dehydrogenase, NAD, encoded by g.2555.peg.653.
- Acidaminococcus_fermentans_DSM_20731_h2o + Acidaminococcus_fermentans_DSM_20731_h + Acidaminococcus_fermentans_DSM_20731_1p4h2cbxl ⇌ Acidaminococcus_fermentans_DSM_20731_nh4 + Acidaminococcus_fermentans_DSM_20731_25dop in the cytosol. 1-Pyrroline-4-hydroxy-2-carboxylate aminohydrolase (decyclizing), encoded by g.2555.peg.1997.
- Acidaminococcus_fermentans_DSM_20731_h2o + 3 Acidaminococcus_fermentans_DSM_20731_h + Acidaminococcus_fermentans_DSM_20731_allphn → 2 Acidaminococcus_fermentans_DSM_20731_nh4 + 2 Acidaminococcus_fermentans_DSM_20731_co2 in the cytosol. allophanate hydrolase, encoded by g.2555.peg.416 and g.2555.peg.616.
- Acidaminococcus_fermentans_DSM_20731_h + Acidaminococcus_fermentans_DSM_20731_arg_L → Acidaminococcus_fermentans_DSM_20731_co2 + Acidaminococcus_fermentans_DSM_20731_agm in the cytosol. arginine decarboxylase, encoded by g.2555.peg.952 or g.2555.peg.1244.
- Acidaminococcus_fermentans_DSM_20731_h2o + Acidaminococcus_fermentans_DSM_20731_agm → Acidaminococcus_fermentans_DSM_20731_ptrc + Acidaminococcus_fermentans_DSM_20731_urea in the cytosol. agmatinase, encoded by g.2555.peg.626.
- Acidaminococcus_fermentans_DSM_20731_nadp + Acidaminococcus_fermentans_DSM_20731_pro_L ⇌ 2 Acidaminococcus_fermentans_DSM_20731_h + Acidaminococcus_fermentans_DSM_20731_nadph + Acidaminococcus_fermentans_DSM_20731_1pyr5c in the cytosol. L-ProlineNADP+ 5-oxidoreductase, encoded by 591001.3.peg.998.
- Acidaminococcus_fermentans_DSM_20731_pi + Acidaminococcus_fermentans_DSM_20731_5mta → Acidaminococcus_fermentans_DSM_20731_ade + Acidaminococcus_fermentans_DSM_20731_5mdr1p in the cytosol. 5'-methylthioadenosine phosphorylase, encoded by g.2555.peg.475.
- Acidaminococcus_fermentans_DSM_20731_akg + Acidaminococcus_fermentans_DSM_20731_acorn ⇌ Acidaminococcus_fermentans_DSM_20731_glu_L + Acidaminococcus_fermentans_DSM_20731_acg5sa in the cytosol. acetylornithine transaminase, encoded by 591001.3.peg.624.
- Acidaminococcus_fermentans_DSM_20731_glu_L + Acidaminococcus_fermentans_DSM_20731_atp → Acidaminococcus_fermentans_DSM_20731_adp + Acidaminococcus_fermentans_DSM_20731_glu5p in the cytosol. glutamate 5-kinase, encoded by 591001.3.peg.243.
- Acidaminococcus_fermentans_DSM_20731_glu_L + Acidaminococcus_fermentans_DSM_20731_acorn ⇌ Acidaminococcus_fermentans_DSM_20731_acglu + Acidaminococcus_fermentans_DSM_20731_orn in the cytosol. ornithine transacetylase, encoded by 591001.3.peg.1574 or 591001.3.peg.1988.
- Acidaminococcus_fermentans_DSM_20731_atp + Acidaminococcus_fermentans_DSM_20731_acglu → Acidaminococcus_fermentans_DSM_20731_adp + Acidaminococcus_fermentans_DSM_20731_acg5p in the cytosol. acetylglutamate kinase, encoded by 591001.3.peg.623.
- Acidaminococcus_fermentans_DSM_20731_orn + Acidaminococcus_fermentans_DSM_20731_succ → Acidaminococcus_fermentans_DSM_20731_h2o + Acidaminococcus_fermentans_DSM_20731_sucorn in the cytosol. putative succinylornthine synthesis (hypothetical reaction), no gene assigned.
- Acidaminococcus_fermentans_DSM_20731_h2o + Acidaminococcus_fermentans_DSM_20731_gtspmd → Acidaminococcus_fermentans_DSM_20731_gthrd + Acidaminococcus_fermentans_DSM_20731_spmd in the cytosol. Glutathionylspermidine amidase, encoded by g.2555.peg.1098.
- Acidaminococcus_fermentans_DSM_20731_h2o + Acidaminococcus_fermentans_DSM_20731_succitr_L → Acidaminococcus_fermentans_DSM_20731_h + Acidaminococcus_fermentans_DSM_20731_citr_L + Acidaminococcus_fermentans_DSM_20731_succ in the cytosol. N-succinyl-L-citrulline desuccinylase (spontaneous), no gene assigned.
- Acidaminococcus_fermentans_DSM_20731_cbp + Acidaminococcus_fermentans_DSM_20731_sucorn → Acidaminococcus_fermentans_DSM_20731_pi + Acidaminococcus_fermentans_DSM_20731_succitr_L in the cytosol. N-succinyl-L-ornithine transcarbamylase, no gene assigned.
- Acidaminococcus_fermentans_DSM_20731_akg + Acidaminococcus_fermentans_DSM_20731_e4hglu → Acidaminococcus_fermentans_DSM_20731_glu_L + Acidaminococcus_fermentans_DSM_20731_4h2oglt in the cytosol. L-erythro-4-Hydroxyglutamate:2-oxoglutarate aminotransferase, encoded by g.2555.peg.1200 or g.2555.peg.1626 or g.2555.peg.220 or g.2555.peg.577 or g.2555.peg.1555.
- Acidaminococcus_fermentans_DSM_20731_nad + Acidaminococcus_fermentans_DSM_20731_pro_L → 2 Acidaminococcus_fermentans_DSM_20731_h + Acidaminococcus_fermentans_DSM_20731_nadh + Acidaminococcus_fermentans_DSM_20731_1pyr5c in the cytosol. L-ProlineNAD+ 5-oxidoreductase, encoded by g.2555.peg.2077.

Subsystem: Arginine and Proline Metabolism